Path2Models BMID000000141390: Sulfur metabolism
Organism: Shigella boydii serotype 4 (strain Sb227)
15 reactions and 26 genes.
The model assigns no subsystems; reactions are grouped by the KEGG pathway of their KEGG reaction, so a group may be only a fragment of its pathway. Arrows are two-way because the pipeline did not curate directions.

reaction | equation | compartment | EC | gene rule | PMID
MNXR30965_i: O3-acetyl-L-serine:hydrogen-sulfide 2-amino-2-carboxyethyltransferase | acetate + L-cysteine zwitterion ⇌ O-acetyl-L-serine zwitterion + hydrogen sulfide | intracellular | 2.5.1.47, 2.5.1.49, 2.5.1.65, 4.2.99.8 | SBO_2438 or SBO_2446 or MetaCyc_GJFL_2435_MONOMER or MetaCyc_GJFL_2443_MONOMER | -
MNXR4808_i: acetyl-CoA:L-serine O-acetyltransferase | CoA + O-acetyl-L-serine zwitterion ⇌ acetyl-CoA(4-) + L-serine | intracellular | 2.3.1.30 | SBO_3613 or MetaCyc_GJFL_3610_MONOMER | -
MNXR32404_i: O4-succinyl-L-homoserine:hydrogen sulfide S-(3-amino-3-carboxypropyl)transferase | O-succinyl-L-homoserinate(1-) + hydrogen sulfide ⇌ homocysteine zwitterion + succinate(2-) | intracellular | 2.5.1.-, 2.5.1.48, 4.2.99.9 | SBO_3959 | -
MNXR4987_i: Taurine, 2-oxoglutarate:O2 oxidoreductase (sulfite-forming) | CO(2) + ammonioacetaldehyde + succinate(2-) + HSO(3)(-) ⇌ 2-oxoglutarate + taurine + dioxygen | intracellular | 1.14.11.17 | SBO_0262 or MetaCyc_GJFL_261_MONOMER | -
MNXR32737_i: hydrogen-sulfide:NADP+ oxidoreductase | 3 H2O + 3 NADP(+) + hydrogen sulfide ⇌ 3 H(+) + 3 NADPH + HSO(3)(-) | intracellular | 1.8.1.2, 1.8.2.2 | SBO_2646 or SBO_2647 or MetaCyc_GJFL_2643_MONOMER or MetaCyc_GJFL_2644_MONOMER | -
MNXR4102_i: adenosine 3',5'-bisphosphate,sulfite:oxidized-thioredoxin oxidoreductase (3'-phosphoadenosine-5'-phosphosulfate -forming) | H(+) + thioredoxin disulfide + adenosine 3',5'-bisphosphate + HSO(3)(-) ⇌ thioredoxin + 3'-phosphoadenosine-5'-phosphosulfate | intracellular | 1.8.4.8 | SBO_2645 or MetaCyc_GJFL_2643_MONOMER or MetaCyc_GJFL_2644_MONOMER or MetaCyc_GJFL_2642_MONOMER | -
MNXR513_i: ATP:adenylylsulfate 3'-phosphotransferase | H(+) + 3'-phosphoadenosine-5'-phosphosulfate + ADP ⇌ adenosine 5'-phosphosulfate + ATP | intracellular | 2.7.1.25 | SBO_2770 or SBO_4229 or MetaCyc_GJFL_2767_MONOMER | -
MNXR4764_i: ATP:sulfate adenylyltransferase | H(+) + ATP + sulfate ⇌ diphosphate(3-) + adenosine 5'-phosphosulfate | intracellular | 2.7.7.4 | SBO_2768 or SBO_2769 or MetaCyc_GJFL_2765_MONOMER or MetaCyc_GJFL_2766_MONOMER | -
MNXR966_i: 3'-Phospho-5'-adenylyl sulfate 3'-phosphohydrolase | H2O + 3'-phosphoadenosine-5'-phosphosulfate ⇌ adenosine 5'-phosphosulfate + phosphate | intracellular | 3.1.3.7 | SBO_4229 or SBO_2770 | -
MNXR4859_i: ADP:sulfate adenylyltransferase | H(+) + sulfate + ADP ⇌ adenosine 5'-phosphosulfate + phosphate | intracellular | 2.7.7.5 | SBO_2768 or SBO_2769 | -
MNXR5457_i: Adenylylsulfate sulfohydrolase | H2O + adenosine 5'-phosphosulfate ⇌ 2 H(+) + AMP + sulfate | intracellular | 3.6.2.1 | SBO_2768 or SBO_2769 | -
MNXR56739_i: Hydrogen-sulfide:ferredoxin oxidoreductase | 8 H(+) + 3 reduced ferredoxin + HSO(3)(-) ⇌ 3 oxidized ferredoxin + 3 H2O + hydrogen sulfide | intracellular | 1.8.7.1 | SBO_2646 or SBO_2647 or MetaCyc_GJFL_2643_MONOMER or MetaCyc_GJFL_2644_MONOMER | -
MNXR56720_i: hydrogen-sulfide:acceptor oxidoreductase | 3 H2O + hydrogen sulfide + an oxidized electron acceptor ⇌ 6 H(+) + AH2 + HSO(3)(-) | intracellular | 1.8.99.1 | SBO_2646 or SBO_2647 or MetaCyc_GJFL_2643_MONOMER or MetaCyc_GJFL_2644_MONOMER | -
MNXR1326_i: thiosulfate:cyanide sulfurtranserase | H(+) + hydrogen cyanide + trioxidosulfanidosulfate(1-) ⇌ H(+) + isothiocyanic acid + HSO(3)(-) | intracellular | 2.8.1.1 | MetaCyc_GJFL_1329_MONOMER or MetaCyc_GJFL_1751_MONOMER or MetaCyc_GJFL_3410_MONOMER | -
MNXR3051_i: Succinyl-CoA:L-homoserine O-succinyltransferase | CoA + O-succinyl-L-homoserinate(1-) ⇌ L-homoserine zwitterion + succinyl-CoA(5-) | intracellular | 2.3.1.46 | SBO_4033 | -

Genes: SBO_2768, SBO_2769, MetaCyc_GJFL_2765_MONOMER, MetaCyc_GJFL_2766_MONOMER, SBO_2770, SBO_4229, MetaCyc_GJFL_2767_MONOMER, SBO_3959, SBO_2438, SBO_2446, MetaCyc_GJFL_2435_MONOMER, MetaCyc_GJFL_2443_MONOMER, SBO_3613, MetaCyc_GJFL_3610_MONOMER, SBO_4033, SBO_0262, MetaCyc_GJFL_261_MONOMER, SBO_2645, MetaCyc_GJFL_2643_MONOMER, MetaCyc_GJFL_2644_MONOMER, MetaCyc_GJFL_2642_MONOMER, SBO_2646, SBO_2647, MetaCyc_GJFL_1329_MONOMER, MetaCyc_GJFL_1751_MONOMER, MetaCyc_GJFL_3410_MONOMER